Pathway: Metabolic pathways - Candidatus Sodalis pierantonii (part 2 of 5)
KEGG pathway pes01100
Organism: Candidatus Sodalis pierantonii (Prokaryotes > Bacteria > Enterobacteria > Sodalis)
Projected from a reference pathway through KEGG orthologs, so not all of it need apply to this organism.

## Pyrimidine deoxyribonucleotide biosynthesis, UDP => dTTP (module M00938, complete in this genome)
Step 6: dTDP <=> dTTP. ATP + dTDP <=> ADP + dTTP (R02093, EC 2.7.4.6). Catalysed by nucleoside-diphosphate kinase: ndk.

## Ornithine biosynthesis, glutamate => ornithine (module M00028, complete in this genome)
Step 1: L-Glutamate <=> N-Acetyl-L-glutamate. Acetyl-CoA + L-Glutamate <=> CoA + N-Acetyl-L-glutamate (R00259, EC 2.3.1.1). Catalysed by amino-acid N-acetyltransferase: argA (SOPEG_3431).
Step 2: N-Acetyl-L-glutamate <=> N-Acetyl-L-glutamate 5-phosphate. ATP + N-Acetyl-L-glutamate <=> ADP + N-Acetyl-L-glutamate 5-phosphate (R02649, EC 2.7.2.8). Catalysed by acetylglutamate kinase: argB (SOPEG_2699).
Step 3: N-Acetyl-L-glutamate 5-phosphate <=> N-Acetyl-L-glutamate 5-semialdehyde. N-Acetyl-L-glutamate 5-semialdehyde + Orthophosphate + NADP+ <=> N-Acetyl-L-glutamate 5-phosphate + NADPH + H+ (R03443, EC 1.2.1.38). Catalysed by N-acetyl-gamma-glutamyl-phosphate reductase: argC (SOPEG_2698).
Step 4: N-Acetyl-L-glutamate 5-semialdehyde <=> N-Acetylornithine. N-Acetylornithine + 2-Oxoglutarate <=> N-Acetyl-L-glutamate 5-semialdehyde + L-Glutamate (R02283, EC 2.6.1.11). Catalysed by acetylornithine/N-succinyldiaminopimelate aminotransferase: argD.
Step 5: N-Acetylornithine <=> L-Ornithine. N-Acetylornithine + H2O <=> Acetate + L-Ornithine (R00669, EC 3.5.1.16). Catalysed by acetylornithine deacetylase: argE (SOPEG_2697).

## Guanine ribonucleotide biosynthesis, IMP => GDP,GTP (module M00050, complete in this genome)
Step 1: IMP <=> Xanthosine 5'-phosphate. IMP + NAD+ + H2O <=> Xanthosine 5'-phosphate + NADH + H+ (R01130, EC 1.1.1.205). Catalysed by IMP dehydrogenase: guaB (SOPEG_3081).
Step 2: Xanthosine 5'-phosphate <=> GMP. ATP + Xanthosine 5'-phosphate + Ammonia <=> AMP + Diphosphate + GMP (R01230, EC 6.3.5.2). Catalysed by GMP synthase (glutamine-hydrolysing): SOPEG_1411, guaA (SOPEG_3080), SOPEG_3940. Alternatively: ATP + Xanthosine 5'-phosphate + L-Glutamine + H2O <=> AMP + Diphosphate + GMP + L-Glutamate (R01231, EC 6.3.5.2). Catalysed by GMP synthase (glutamine-hydrolysing): SOPEG_1411, guaA, SOPEG_3940.
Step 3: GMP <=> GDP. ATP + GMP <=> ADP + GDP (R00332, EC 2.7.4.8). Catalysed by guanylate kinase: gmk (SOPEG_3337).
Step 4: GDP <=> GTP. ATP + GDP <=> ADP + GTP (R00330, EC 2.7.4.6). Catalysed by nucleoside-diphosphate kinase: ndk.

## Pyrimidine ribonucleotide biosynthesis, UMP => UDP/UTP,CDP/CTP (module M00052, complete in this genome)
Step 1: UMP <=> UDP. ATP + UMP <=> ADP + UDP (R00158, EC 2.7.4.22). Catalysed by uridylate kinase: pyrH (SOPEG_3397).
Step 2: UDP <=> UTP. ATP + UDP <=> ADP + UTP (R00156, EC 2.7.4.6). Catalysed by nucleoside-diphosphate kinase: ndk.
Step 3: UTP <=> CTP. ATP + UTP + Ammonia <=> ADP + Orthophosphate + CTP (R00571, EC 6.3.4.2). Catalysed by CTP synthase: pyrG (SOPEG_1011). Alternatively: ATP + UTP + L-Glutamine + H2O <=> ADP + Orthophosphate + CTP + L-Glutamate (R00573, EC 6.3.4.2). Catalysed by CTP synthase: pyrG.
Step 4: CTP <=> CDP. ATP + CDP <=> ADP + CTP (R00570, EC 2.7.4.6). Catalysed by nucleoside-diphosphate kinase: ndk.

## ADP-LDmanHep biosynthesis, sedoheptulose-7P => ADP-LDmanHep (module M00064, complete in this genome)
Step 1: Sedoheptulose 7-phosphate <=> D-glycero-beta-D-manno-Heptose 7-phosphate (R05645, EC 5.3.1.28). Catalysed by D-sedoheptulose 7-phosphate isomerase: gmhA (SOPEG_0774).
Step 2: D-glycero-beta-D-manno-Heptose 7-phosphate <=> D-glycero-beta-D-manno-Heptose 1,7-bisphosphate. ATP + D-glycero-beta-D-manno-Heptose 7-phosphate <=> ADP + D-glycero-beta-D-manno-Heptose 1,7-bisphosphate (R05646, EC 2.7.1.167). Catalysed by D-beta-D-heptose 7-phosphate kinase / D-beta-D-heptose 1-phosphate adenosyltransferase: rfaE (SOPEG_1173).
Step 3: D-glycero-beta-D-manno-Heptose 1,7-bisphosphate <=> D-glycero-beta-D-manno-Heptose 1-phosphate. D-glycero-beta-D-manno-Heptose 1,7-bisphosphate + H2O <=> D-glycero-beta-D-manno-Heptose 1-phosphate + Orthophosphate (R05647, EC 3.1.3.82). Catalysed by D-glycero-D-manno-heptose 1,7-bisphosphate phosphatase: gmhB (SOPEG_3366).
Step 4: D-glycero-beta-D-manno-Heptose 1-phosphate <=> ADP-D-glycero-beta-D-manno-heptose. ATP + D-glycero-beta-D-manno-Heptose 1-phosphate <=> Diphosphate + ADP-D-glycero-beta-D-manno-heptose (R05644, EC 2.7.7.70). Catalysed by D-beta-D-heptose 7-phosphate kinase / D-beta-D-heptose 1-phosphate adenosyltransferase: rfaE.
Step 5: ADP-D-glycero-beta-D-manno-heptose <=> ADP-L-glycero-beta-D-manno-heptose (R05176, EC 5.1.3.20). Catalysed by ADP-L-glycero-D-manno-heptose 6-epimerase: rfaD (SOPEG_0889).

## Citrate cycle, second carbon oxidation, 2-oxoglutarate => oxaloacetate (module M00011, complete in this genome)
Step 1: 2-Oxoglutarate + Enzyme N6-(lipoyl)lysine => [Dihydrolipoyllysine-residue succinyltransferase] S-succinyldihydrolipoyllysine. 2-Oxoglutarate + Thiamin diphosphate <=> 3-Carboxy-1-hydroxypropyl-ThPP + CO2 (R00621, EC 1.2.4.2). Catalysed by 2-oxoglutarate dehydrogenase E1 component: sucA (SOPEG_0691). Then: 3-Carboxy-1-hydroxypropyl-ThPP + Enzyme N6-(lipoyl)lysine <=> [Dihydrolipoyllysine-residue succinyltransferase] S-succinyldihydrolipoyllysine + Thiamin diphosphate (R03316, EC 1.2.4.2). Catalysed by 2-oxoglutarate dehydrogenase E1 component: sucA. Alternatively: 2-Oxoglutarate + Enzyme N6-(lipoyl)lysine <=> [Dihydrolipoyllysine-residue succinyltransferase] S-succinyldihydrolipoyllysine + CO2 (R01700, EC 1.2.4.2). Catalysed by 2-oxoglutarate dehydrogenase E1 component: sucA.
Step 2: [Dihydrolipoyllysine-residue succinyltransferase] S-succinyldihydrolipoyllysine => Succinyl-CoA + Enzyme N6-(dihydrolipoyl)lysine. Succinyl-CoA + Enzyme N6-(dihydrolipoyl)lysine <=> CoA + [Dihydrolipoyllysine-residue succinyltransferase] S-succinyldihydrolipoyllysine (R02570, EC 2.3.1.61). Catalysed by 2-oxoglutarate dehydrogenase E2 component (dihydrolipoamide succinyltransferase): sucB (SOPEG_0692).
Step 3: Enzyme N6-(dihydrolipoyl)lysine <=> Enzyme N6-(lipoyl)lysine. Enzyme N6-(dihydrolipoyl)lysine + NAD+ <=> Enzyme N6-(lipoyl)lysine + NADH + H+ (R07618, EC 1.8.1.4). Catalysed by dihydrolipoyl dehydrogenase: lpdA (SOPEG_2669).
Step 4: Succinyl-CoA <=> Succinate. ATP + Succinate + CoA <=> ADP + Orthophosphate + Succinyl-CoA (R00405, EC 6.2.1.5). Catalysed by succinyl-CoA synthetase alpha subunit: sucD (SOPEG_0694); succinyl-CoA synthetase beta subunit: sucC (SOPEG_0693).
Step 5: Succinate <=> Fumarate. Quinone + Succinate <=> Hydroquinone + Fumarate (R02164, EC 1.3.5.1). Catalysed by succinate dehydrogenase flavoprotein subunit: sdhA (SOPEG_0689); succinate dehydrogenase iron-sulfur subunit: sdhB (SOPEG_0690); succinate dehydrogenase cytochrome b subunit: sdhC (SOPEG_0687); succinate dehydrogenase membrane anchor subunit: sdhD (SOPEG_0688).
Step 6: Fumarate <=> (S)-Malate. (S)-Malate <=> Fumarate + H2O (R01082, EC 4.2.1.2). Catalysed by fumarate hydratase, class II: fumC (SOPEG_2341).
Step 7: (S)-Malate <=> Oxaloacetate. (S)-Malate + Quinone <=> Oxaloacetate + Hydroquinone (R00361, EC 1.1.5.4). Catalysed by malate dehydrogenase (quinone): mqo (SOPEG_3085).

## NAD biosynthesis, aspartate => quinolinate => NAD (module M00115, complete in this genome)
Step 1: L-Aspartate <=> Iminoaspartate. L-Aspartate + Oxygen <=> Iminoaspartate + Hydrogen peroxide (R00481, EC 1.4.3.16). Catalysed by L-aspartate oxidase: nadB (SOPEG_3220).
Step 2: Iminoaspartate <=> Quinolinate. Quinolinate + 2 H2O + Orthophosphate <=> Iminoaspartate + Glycerone phosphate (R04292, EC 2.5.1.72). Catalysed by quinolinate synthase: nadA (SOPEG_0708).
Step 3: Quinolinate <=> Nicotinate D-ribonucleotide. Nicotinate D-ribonucleotide + Diphosphate + CO2 <=> Quinolinate + 5-Phospho-alpha-D-ribose 1-diphosphate (R03348, EC 2.4.2.19). Catalysed by nicotinate-nucleotide pyrophosphorylase (carboxylating): nadC (SOPEG_2686).
Step 4: Nicotinate D-ribonucleotide <=> Deamino-NAD+. ATP + Nicotinate D-ribonucleotide <=> Diphosphate + Deamino-NAD+ (R03005, EC 2.7.7.1, 2.7.7.18). Catalysed by nicotinate-nucleotide adenylyltransferase: nadD (SOPEG_1144); HTH-type transcriptional regulator, transcriptional repressor of NAD biosynthesis genes: nadR (SOPEG_1280).
Step 5: Deamino-NAD+ <=> NAD+. ATP + Deamino-NAD+ + Ammonia <=> AMP + Diphosphate + NAD+ (R00189, EC 6.3.1.5). Catalysed by NAD+ synthase: nadE (SOPEG_2273).

## Pantothenate biosynthesis, valine/L-aspartate => pantothenate (module M00119, complete in this genome)
Step 1: L-Valine <=> 3-Methyl-2-oxobutanoic acid. L-Valine + 2-Oxoglutarate <=> 3-Methyl-2-oxobutanoic acid + L-Glutamate (R01214, EC 2.6.1.42). Catalysed by branched-chain amino acid aminotransferase: ilvE (SOPEG_0393).
Step 2: 3-Methyl-2-oxobutanoic acid <=> 2-Dehydropantoate. 5,10-Methylenetetrahydrofolate + 3-Methyl-2-oxobutanoic acid + H2O <=> Tetrahydrofolate + 2-Dehydropantoate (R01226, EC 2.1.2.11). Catalysed by 3-methyl-2-oxobutanoate hydroxymethyltransferase: panB (SOPEG_0948).
Step 3: 2-Dehydropantoate <=> (R)-Pantoate. (R)-Pantoate + NADP+ <=> 2-Dehydropantoate + NADPH + H+ (R02472, EC 1.1.1.169). Catalysed by 2-dehydropantoate 2-reductase: SOPEG_3713.
Step 4: New starting compound: L-Aspartate <=> beta-Alanine. L-Aspartate <=> beta-Alanine + CO2 (R00489, EC 4.1.1.11). Catalysed by aspartate 1-decarboxylase: panD (SOPEG_0946).
Step 5: (R)-Pantoate + beta-Alanine <=> Pantothenate. ATP + (R)-Pantoate + beta-Alanine <=> AMP + Diphosphate + Pantothenate (R02473, EC 6.3.2.1). Catalysed by pantoate--beta-alanine ligase: panC (SOPEG_0947).

## Coenzyme A biosynthesis, pantothenate => CoA (module M00120, complete in this genome)
Step 1: Pantothenate <=> D-4'-Phosphopantothenate. ATP + Pantothenate <=> ADP + D-4'-Phosphopantothenate (R03018, EC 2.7.1.33). Catalysed by type I pantothenate kinase: coaA (SOPEG_3599).
Step 2: D-4'-Phosphopantothenate <=> (R)-4'-Phosphopantothenoyl-L-cysteine. CTP + D-4'-Phosphopantothenate + L-Cysteine <=> CMP + Diphosphate + (R)-4'-Phosphopantothenoyl-L-cysteine (R04231, EC 6.3.2.5). Catalysed by phosphopantothenoylcysteine decarboxylase / phosphopantothenate---cysteine ligase: dfp (SOPEG_0869).
Step 3: (R)-4'-Phosphopantothenoyl-L-cysteine <=> Pantetheine 4'-phosphate. (R)-4'-Phosphopantothenoyl-L-cysteine <=> Pantetheine 4'-phosphate + CO2 (R03269, EC 4.1.1.36). Catalysed by phosphopantothenoylcysteine decarboxylase / phosphopantothenate---cysteine ligase: dfp.
Step 4: Pantetheine 4'-phosphate <=> Dephospho-CoA. ATP + Pantetheine 4'-phosphate <=> Diphosphate + Dephospho-CoA (R03035, EC 2.7.7.3). Catalysed by pantetheine-phosphate adenylyltransferase: coaD (SOPEG_0874).
Step 5: Dephospho-CoA <=> CoA. ATP + Dephospho-CoA <=> ADP + CoA (R00130, EC 2.7.1.24). Catalysed by dephospho-CoA kinase: coaE (SOPEG_2052).

## Adenine ribonucleotide biosynthesis, IMP => ADP,ATP (module M00049, complete in this genome)
Step 1: IMP <=> N6-(1,2-Dicarboxyethyl)-AMP. GTP + IMP + L-Aspartate <=> GDP + Orthophosphate + N6-(1,2-Dicarboxyethyl)-AMP (R01135, EC 6.3.4.4). Catalysed by adenylosuccinate synthase: purA (SOPEG_1217).
Step 2: N6-(1,2-Dicarboxyethyl)-AMP <=> AMP. N6-(1,2-Dicarboxyethyl)-AMP <=> Fumarate + AMP (R01083, EC 4.3.2.2). Catalysed by adenylosuccinate lyase: purB (SOPEG_2312).
Step 3: AMP <=> ADP. ATP + AMP <=> 2 ADP (R00127, EC 2.7.4.3). Catalysed by adenylate kinase: adk (SOPEG_3975).
Step 4: ADP <=> ATP. ATP + NDP <=> ADP + Nucleoside triphosphate (R00331, EC 2.7.4.6). Catalysed by nucleoside-diphosphate kinase: ndk.

## CMP-KDO biosynthesis, ribulose-5P => CMP-KDO (module M00063, complete in this genome)
Step 1: D-Ribulose 5-phosphate <=> D-Arabinose 5-phosphate. D-Arabinose 5-phosphate <=> D-Ribulose 5-phosphate (R01530, EC 5.3.1.13). Catalysed by arabinose-5-phosphate isomerase: kdsD (SOPEG_0161).
Step 2: D-Arabinose 5-phosphate <=> 3-Deoxy-D-manno-octulosonate 8-phosphate. 3-Deoxy-D-manno-octulosonate 8-phosphate + Orthophosphate <=> Phosphoenolpyruvate + D-Arabinose 5-phosphate + H2O (R03254, EC 2.5.1.55). Catalysed by 2-dehydro-3-deoxyphosphooctonate aldolase (KDO 8-P synthase): kdsA (SOPEG_2477).
Step 3: 3-Deoxy-D-manno-octulosonate 8-phosphate <=> 3-Deoxy-D-manno-octulosonate. 3-Deoxy-D-manno-octulosonate 8-phosphate + H2O <=> 3-Deoxy-D-manno-octulosonate + Orthophosphate (R03350, EC 3.1.3.45). Catalysed by 3-deoxy-D-manno-octulosonate 8-phosphate phosphatase (KDO 8-P phosphatase): kdsC (SOPEG_0111).
Step 4: 3-Deoxy-D-manno-octulosonate <=> CMP-3-deoxy-D-manno-octulosonate. CTP + 3-Deoxy-D-manno-octulosonate <=> Diphosphate + CMP-3-deoxy-D-manno-octulosonate (R03351, EC 2.7.7.38). Catalysed by 3-deoxy-manno-octulosonate cytidylyltransferase (CMP-KDO synthetase): kdsB (SOPEG_2663).

## Assimilatory sulfate reduction, sulfate => H2S (module M00176, complete in this genome)
Step 1: Sulfate <=> Adenylyl sulfate. ATP + Sulfate <=> Diphosphate + Adenylyl sulfate (R00529, EC 2.7.7.4). Catalysed by sulfate adenylyltransferase subunit 1: cysN (SOPEG_1021); sulfate adenylyltransferase subunit 2: cysD (SOPEG_1020).
Step 2: Adenylyl sulfate <=> 3'-Phosphoadenylyl sulfate. ATP + Adenylyl sulfate <=> ADP + 3'-Phosphoadenylyl sulfate (R00509, EC 2.7.1.25). Catalysed by adenylylsulfate kinase: cysC (SOPEG_1022).
Step 3: 3'-Phosphoadenylyl sulfate <=> Sulfite. Thioredoxin + 3'-Phosphoadenylyl sulfate <=> Thioredoxin disulfide + Sulfite + Adenosine 3',5'-bisphosphate (R02021, EC 1.8.4.8). Catalysed by phosphoadenosine phosphosulfate reductase: cysH (SOPEG_1017).
Step 4: Sulfite <=> Hydrogen sulfide. Hydrogen sulfide + 3 NADP+ + 3 H2O <=> Sulfite + 3 NADPH + 3 H+ (R00858, EC 1.8.1.2). Catalysed by sulfite reductase (NADPH) flavoprotein alpha-component: cysJ (SOPEG_1015); sulfite reductase (NADPH) hemoprotein beta-component: cysI (SOPEG_1016).

## Fatty acid biosynthesis, initiation (module M00082, complete in this genome)
Step 1: Acetyl-CoA <=> Malonyl-CoA. ATP + Acetyl-CoA + HCO3- <=> ADP + Orthophosphate + Malonyl-CoA (R00742, EC 6.4.1.2). Catalysed by acetyl-CoA carboxylase, biotin carboxylase subunit: accC (SOPEG_3691); acetyl-CoA carboxylase carboxyl transferase subunit alpha: accA (SOPEG_3383); acetyl-CoA carboxylase carboxyl transferase subunit beta: accD (SOPEG_2873); acetyl-CoA carboxylase biotin carboxyl carrier protein: accB (SOPEG_3692).
Step 2: Malonyl-CoA <=> Malonyl-[acyl-carrier protein]. Malonyl-CoA + Acyl-carrier protein <=> CoA + Malonyl-[acyl-carrier protein] (R01626, EC 2.3.1.39). Catalysed by [acyl-carrier-protein] S-malonyltransferase: fabD (SOPEG_2145).
Step 3: From the substrate of step 1: Acetyl-CoA <=> Acetyl-[acyl-carrier protein]. Reaction R01624. No gene is listed for this step.
Step 4: Acetyl-[acyl-carrier protein] + Malonyl-[acyl-carrier protein] <=> Acetoacetyl-[acp]. Reaction R04355 (fabB, fabF), as in step 1 of module M00083.
* Alternative to steps 3-4: Acetyl-CoA + Malonyl-[acyl-carrier protein] <=> Acetoacetyl-[acp]. Acetyl-CoA + Malonyl-[acyl-carrier protein] <=> Acetoacetyl-[acp] + CoA + CO2 (R10707, EC 2.3.1.180). Catalysed by 3-oxoacyl-[acyl-carrier-protein] synthase III: fabH (SOPEG_2144).

## Lipoic acid biosynthesis, plants and bacteria, octanoyl-ACP => dihydrolipoyl-E2/H (module M00881, complete in this genome)
Step 1: Octanoyl-[acp] <=> [Lipoyl-carrier protein E2]-N6-octanoyl-L-lysine. Octanoyl-[acp] + Lipoyl-carrier protein E2 <=> [Lipoyl-carrier protein E2]-N6-octanoyl-L-lysine + Acyl-carrier protein (R12427, EC 2.3.1.181). Catalysed by lipoyl(octanoyl) transferase: lipB (SOPEG_1136).
Step 2: [Lipoyl-carrier protein E2]-N6-octanoyl-L-lysine <=> Enzyme N6-(dihydrolipoyl)lysine. [Lipoyl-carrier protein E2]-N6-octanoyl-L-lysine + [Fe-S] cluster scaffold protein carrying a [4Fe-4S]2+ cluster + 2 S-Adenosyl-L-methionine + 2 Reduced [2Fe-2S] ferredoxin + 8 H+ <=> Enzyme N6-(dihydrolipoyl)lysine + [Fe-S] cluster scaffold protein + 2 Hydrogen sulfide + 4 Fe2+ + 2 L-Methionine + 2 5'-Deoxyadenosine + 2 Oxidized [2Fe-2S] ferredoxin (R12423, EC 2.8.1.8). Catalysed by lipoyl synthase: lipA (SOPEG_1135).
Step 3: From the substrate of step 1: Octanoyl-[acp] <=> [Glycine cleavage system H]-N6-octanoyl-L-lysine. Octanoyl-[acp] + Glycine cleavage system H <=> [Glycine cleavage system H]-N6-octanoyl-L-lysine + Acyl-carrier protein (R12428, EC 2.3.1.181). Catalysed by lipoyl(octanoyl) transferase: lipB.
Step 4: [Glycine cleavage system H]-N6-octanoyl-L-lysine <=> Dihydrolipoylprotein. [Glycine cleavage system H]-N6-octanoyl-L-lysine + [Fe-S] cluster scaffold protein carrying a [4Fe-4S]2+ cluster + 2 S-Adenosyl-L-methionine + 2 Reduced [2Fe-2S] ferredoxin + 8 H+ <=> Dihydrolipoylprotein + [Fe-S] cluster scaffold protein + 2 Hydrogen sulfide + 4 Fe2+ + 2 L-Methionine + 2 5'-Deoxyadenosine + 2 Oxidized [2Fe-2S] ferredoxin (R12424, EC 2.8.1.8). Catalysed by lipoyl synthase: lipA.

## Thiamine salvage pathway, HMP/HET => TMP (module M00899, complete in this genome)
Step 1: 5-(2-Hydroxyethyl)-4-methylthiazole <=> 4-Methyl-5-(2-phosphooxyethyl)thiazole. ATP + 5-(2-Hydroxyethyl)-4-methylthiazole <=> ADP + 4-Methyl-5-(2-phosphooxyethyl)thiazole (R04448, EC 2.7.1.50). Catalysed by hydroxyethylthiazole kinase: thiM (SOPEG_3055).
Step 2: New starting compound: 4-Amino-5-hydroxymethyl-2-methylpyrimidine <=> 4-Amino-2-methyl-5-(phosphooxymethyl)pyrimidine. ATP + 4-Amino-5-hydroxymethyl-2-methylpyrimidine <=> ADP + 4-Amino-2-methyl-5-(phosphooxymethyl)pyrimidine (R03471, EC 2.7.1.49). Catalysed by hydroxymethylpyrimidine/phosphomethylpyrimidine kinase: thiD (SOPEG_3054).
Step 3: 4-Amino-2-methyl-5-(phosphooxymethyl)pyrimidine <=> 4-Amino-5-hydroxymethyl-2-methylpyrimidine diphosphate. ATP + 4-Amino-2-methyl-5-(phosphooxymethyl)pyrimidine <=> ADP + 4-Amino-5-hydroxymethyl-2-methylpyrimidine diphosphate (R04509, EC 2.7.4.7). Catalysed by hydroxymethylpyrimidine/phosphomethylpyrimidine kinase: thiD.
Step 4: 4-Amino-5-hydroxymethyl-2-methylpyrimidine diphosphate + 4-Methyl-5-(2-phosphooxyethyl)thiazole <=> Thiamin monophosphate. 4-Amino-5-hydroxymethyl-2-methylpyrimidine diphosphate + 4-Methyl-5-(2-phosphooxyethyl)thiazole <=> Diphosphate + Thiamin monophosphate (R03223, EC 2.5.1.3). Catalysed by thiamine-phosphate pyrophosphorylase: thiE (SOPEG_3554).

## dTDP-D-Fuc4NAc biosynthesis, Glc-1P => dTDP-D-Fuc4NAc (module M01025, complete in this genome)
Step 1: D-Glucose 1-phosphate <=> dTDP-glucose. dTTP + D-Glucose 1-phosphate <=> Diphosphate + dTDP-glucose (R02328, EC 2.7.7.24). Catalysed by glucose-1-phosphate thymidylyltransferase: rffH (SOPEG_0378).
Step 2: dTDP-glucose <=> dTDP-4-oxo-6-deoxy-D-glucose. dTDP-glucose <=> dTDP-4-oxo-6-deoxy-D-glucose + H2O (R06513, EC 4.2.1.46). Catalysed by dTDP-glucose 4,6-dehydratase: rffG (SOPEG_0379).
Step 3: dTDP-4-oxo-6-deoxy-D-glucose <=> dTDP-4-amino-4,6-dideoxy-D-galactose. dTDP-4-amino-4,6-dideoxy-D-galactose + 2-Oxoglutarate <=> dTDP-4-oxo-6-deoxy-D-glucose + L-Glutamate (R04438, EC 2.6.1.59). Catalysed by dTDP-4-amino-4,6-dideoxygalactose transaminase: rffA (SOPEG_0376).
Step 4: dTDP-4-amino-4,6-dideoxy-D-galactose <=> dTDP-4-acetamido-4,6-dideoxy-alpha-D-galactose. Acetyl-CoA + dTDP-4-amino-4,6-dideoxy-D-galactose <=> CoA + dTDP-4-acetamido-4,6-dideoxy-alpha-D-galactose (R10142, EC 2.3.1.210). Catalysed by dTDP-4-amino-4,6-dideoxy-D-galactose acyltransferase: rffC (SOPEG_0377).

## Serine biosynthesis, glycerate-3P => serine (module M00020, complete in this genome)
Step 1: 3-Phospho-D-glycerate <=> 3-Phosphonooxypyruvate. 3-Phospho-D-glycerate + NAD+ <=> 3-Phosphonooxypyruvate + NADH + H+ (R01513, EC 1.1.1.95). Catalysed by D-3-phosphoglycerate dehydrogenase / 2-oxoglutarate reductase: serA (SOPEG_3894).
Step 2: 3-Phosphonooxypyruvate <=> O-Phospho-L-serine. O-Phospho-L-serine + 2-Oxoglutarate <=> 3-Phosphonooxypyruvate + L-Glutamate (R04173, EC 2.6.1.52). Catalysed by phosphoserine aminotransferase: serC (SOPEG_2045).
Step 3: O-Phospho-L-serine <=> L-Serine. O-Phospho-L-serine + H2O <=> L-Serine + Orthophosphate (R00582, EC 3.1.3.3). Catalysed by phosphoserine phosphatase: serB (SOPEG_1282).

## Phosphatidylethanolamine (PE) biosynthesis, PA => PS => PE (module M00093, complete in this genome)
Step 1: Phosphatidate <=> CDP-diacylglycerol. CTP + Phosphatidate <=> Diphosphate + CDP-diacylglycerol (R01799, EC 2.7.7.41). Catalysed by phosphatidate cytidylyltransferase: cdsA (SOPEG_3393).
Step 2: CDP-diacylglycerol <=> Phosphatidylserine. CDP-diacylglycerol + L-Serine <=> CMP + Phosphatidylserine (R01800, EC 2.7.8.8). Catalysed by CDP-diacylglycerol---serine O-phosphatidyltransferase: pssA (SOPEG_1972).
Step 3: Phosphatidylserine <=> Phosphatidylethanolamine. Phosphatidylserine <=> Phosphatidylethanolamine + CO2 (R02055, EC 4.1.1.65). Catalysed by phosphatidylserine decarboxylase: psd (SOPEG_1103).

## Arginine biosynthesis, ornithine => arginine (module M00844, complete in this genome)
Step 1: Carbamoyl phosphate + L-Ornithine <=> L-Citrulline. Carbamoyl phosphate + L-Ornithine <=> Orthophosphate + L-Citrulline (R01398, EC 2.1.3.3). Catalysed by ornithine carbamoyltransferase: argI (SOPEG_2117).
Step 2: L-Citrulline + L-Aspartate <=> N-(L-Arginino)succinate. ATP + L-Citrulline + L-Aspartate <=> AMP + Diphosphate + N-(L-Arginino)succinate (R01954, EC 6.3.4.5). Catalysed by argininosuccinate synthase: argG (SOPEG_2329).
Step 3: N-(L-Arginino)succinate <=> L-Arginine + Fumarate. N-(L-Arginino)succinate <=> Fumarate + L-Arginine (R01086, EC 4.3.2.1). Catalysed by argininosuccinate lyase: argH (SOPEG_2700).

## GDP-Man biosynthesis, Fru-6P => GDP-Man (module M01000, complete in this genome)
Step 1: D-Fructose 6-phosphate <=> D-Mannose 6-phosphate. D-Mannose 6-phosphate <=> D-Fructose 6-phosphate (R00772, EC 5.3.1.8). Catalysed by mannose-6-phosphate isomerase: manA (SOPEG_2342).
Step 2: D-Mannose 6-phosphate <=> D-Mannose 1-phosphate (R01818, EC 5.4.2.8). Catalysed by phosphomannomutase: cpsG (SOPEG_1953).
Step 3: D-Mannose 1-phosphate <=> GDP-mannose. GTP + D-Mannose 1-phosphate <=> Diphosphate + GDP-mannose (R00885, EC 2.7.7.13). Catalysed by mannose-1-phosphate guanylyltransferase: cpsB (SOPEG_1952).

## Cysteine biosynthesis, serine => cysteine (module M00021, complete in this genome)
Step 1: L-Serine <=> O-Acetyl-L-serine. L-Serine + Acetyl-CoA <=> O-Acetyl-L-serine + CoA (R00586, EC 2.3.1.30). Catalysed by serine O-acetyltransferase: cysE (SOPEG_0898).
Step 2: O-Acetyl-L-serine + Hydrogen sulfide <=> L-Cysteine. O-Acetyl-L-serine + Hydrogen sulfide <=> L-Cysteine + Acetate (R00897, EC 2.5.1.47). Catalysed by cysteine synthase: cysK (SOPEG_2972), SOPEG_3999, SOPEG_4042.

## Glutathione biosynthesis, glutamate => glutathione (module M00118, complete in this genome)
Step 1: L-Glutamate <=> gamma-L-Glutamyl-L-cysteine. ATP + L-Glutamate + L-Cysteine <=> ADP + Orthophosphate + gamma-L-Glutamyl-L-cysteine (R00894, EC 6.3.2.2). Catalysed by glutamate---cysteine ligase: gshA (SOPEG_1066).
Step 2: gamma-L-Glutamyl-L-cysteine <=> Glutathione. ATP + gamma-L-Glutamyl-L-cysteine + Glycine <=> ADP + Orthophosphate + Glutathione (R00497, EC 6.3.2.3). Catalysed by glutathione synthase: gshB (SOPEG_3877).

## Phosphate acetyltransferase-acetate kinase pathway, acetyl-CoA => acetate (module M00579, complete in this genome)
Step 1: Acetyl-CoA <=> Acetyl phosphate. Acetyl-CoA + Orthophosphate <=> CoA + Acetyl phosphate (R00230, EC 2.3.1.8). Catalysed by phosphate acetyltransferase: pta (SOPEG_2856).
Step 2: Acetyl phosphate <=> Acetate. ATP + Acetate <=> ADP + Acetyl phosphate (R00315, EC 2.7.2.1). Catalysed by acetate kinase: ackA (SOPEG_2855).

## Proline degradation, proline => glutamate (module M00970, complete in this genome)
Step 1: L-Proline <=> (S)-1-Pyrroline-5-carboxylate. L-Proline + Quinone <=> (S)-1-Pyrroline-5-carboxylate + Hydroquinone (R01253, EC 1.5.5.2). Catalysed by RHH-type transcriptional regulator, proline utilization regulon repressor / proline dehydrogenase / delta 1-pyrroline-5-carboxylate dehydrogenase: putA (SOPEG_2583).
Step 2: (S)-1-Pyrroline-5-carboxylate <=> L-Glutamate 5-semialdehyde. L-Glutamate 5-semialdehyde <=> (S)-1-Pyrroline-5-carboxylate + H2O (R03314). Non-enzymatic.
Step 3: L-Glutamate 5-semialdehyde <=> L-Glutamate. L-Glutamate 5-semialdehyde + NADP+ + H2O <=> L-Glutamate + NADPH + H+ (R13148, EC 1.2.1.88). Catalysed by RHH-type transcriptional regulator, proline utilization regulon repressor / proline dehydrogenase / delta 1-pyrroline-5-carboxylate dehydrogenase: putA.

## UDP-ManNAcA biosynthesis, UDP-GlcNAc => UDP-ManNAcA (module M01014, complete in this genome)
Step 1: UDP-N-acetyl-alpha-D-glucosamine <=> UDP-N-acetyl-D-mannosamine (R00420, EC 5.1.3.14). Catalysed by UDP-N-acetylglucosamine 2-epimerase (non-hydrolysing): rffE (SOPEG_0381).
Step 2: UDP-N-acetyl-D-mannosamine <=> UDP-N-acetyl-D-mannosaminouronate. UDP-N-acetyl-D-mannosamine + 2 NAD+ + H2O <=> UDP-N-acetyl-D-mannosaminouronate + 2 NADH + 2 H+ (R03317, EC 1.1.1.336). Catalysed by UDP-N-acetyl-D-mannosaminuronic acid dehydrogenase: rffD (SOPEG_0380).

## Reductive pentose phosphate cycle (Calvin cycle) (module M00165, partly present)
Step 1: CO2 + D-Ribulose 1,5-bisphosphate <=> 3-Phospho-D-glycerate. Reaction R00024. No gene is listed for this step.
Step 2: 3-Phospho-D-glycerate <=> 3-Phospho-D-glyceroyl phosphate. Reaction R01512 (pgk), as in step 3 of module M00002.
Step 3: 3-Phospho-D-glyceroyl phosphate <=> D-Glyceraldehyde 3-phosphate. Reaction R01061 (gapA), as in step 2 of module M00002.
Step 4: D-Glyceraldehyde 3-phosphate <=> Glycerone phosphate. Reaction R01015 (tpiA), as in step 1 of module M00002.
Step 5: D-Glyceraldehyde 3-phosphate + Glycerone phosphate <=> D-Fructose 1,6-bisphosphate. D-Fructose 1,6-bisphosphate <=> Glycerone phosphate + D-Glyceraldehyde 3-phosphate (R01068, EC 4.1.2.13). Catalysed by fructose-bisphosphate aldolase, class II: SOPEG_0342, fba (SOPEG_3888).
Step 6: D-Fructose 1,6-bisphosphate <=> D-Fructose 6-phosphate. Reaction R00762. No gene is listed for this step.
Step 7: D-Fructose 6-phosphate + D-Glyceraldehyde 3-phosphate <=> D-Erythrose 4-phosphate + D-Xylulose 5-phosphate. Reaction R01067 (tktA), as in step 8 of module M00004.
Step 8: D-Erythrose 4-phosphate + Glycerone phosphate <=> Sedoheptulose 1,7-bisphosphate. Sedoheptulose 1,7-bisphosphate <=> Glycerone phosphate + D-Erythrose 4-phosphate (R01829, EC 4.1.2.13). Catalysed by fructose-bisphosphate aldolase, class II: SOPEG_0342, fba.
Step 9: From the product of step 7: D-Erythrose 4-phosphate + D-Fructose 6-phosphate <=> Sedoheptulose 7-phosphate + D-Glyceraldehyde 3-phosphate. Reaction R08575 (talA), as in step 7 of module M00004.
Step 10: From the product of step 8: Sedoheptulose 1,7-bisphosphate <=> Sedoheptulose 7-phosphate. Reaction R01845. No gene is listed for this step.
Step 11: Sedoheptulose 7-phosphate + D-Glyceraldehyde 3-phosphate <=> D-Ribose 5-phosphate + D-Xylulose 5-phosphate. Reaction R01641 (tktA), as in step 6 of module M00004.
Step 12: D-Ribose 5-phosphate <=> D-Ribulose 5-phosphate. Reaction R01056 (rpiA), as in step 5 of module M00004.
Step 13: From the product of step 11: D-Xylulose 5-phosphate <=> D-Ribulose 5-phosphate. Reaction R01529 (rpe), as in step 4 of module M00004.
Step 14: D-Ribulose 5-phosphate <=> D-Ribulose 1,5-bisphosphate. Reaction R01523. No gene is listed for this step.

## Valine/isoleucine biosynthesis, pyruvate => valine / 2-oxobutanoate => isoleucine (module M00019, partly present)
Step 1: Pyruvate <=> (S)-2-Acetolactate. (S)-2-Acetolactate + CO2 <=> 2 Pyruvate (R00226, EC 2.2.1.6). Catalysed by acetolactate synthase I/III small subunit: ilvH (SOPEG_2079); acetolactate synthase II small subunit: ilvM (SOPEG_0394).
Step 2: (S)-2-Acetolactate <=> 3-Hydroxy-3-methyl-2-oxobutanoic acid (R05071, EC 1.1.1.86). Catalysed by ketol-acid reductoisomerase: ilvC (SOPEG_0389).
Step 3: 3-Hydroxy-3-methyl-2-oxobutanoic acid => (R)-2,3-Dihydroxy-3-methylbutanoate. (R)-2,3-Dihydroxy-3-methylbutanoate + NADP+ <=> 3-Hydroxy-3-methyl-2-oxobutanoic acid + NADPH + H+ (R04440, EC 1.1.1.86). Catalysed by ketol-acid reductoisomerase: ilvC.
* Alternative to steps 2-3: (S)-2-Acetolactate => (R)-2,3-Dihydroxy-3-methylbutanoate. (R)-2,3-Dihydroxy-3-methylbutanoate + NADP+ <=> (S)-2-Acetolactate + NADPH + H+ (R04439, EC 1.1.1.86). Catalysed by ketol-acid reductoisomerase: ilvC.
Step 4: (R)-2,3-Dihydroxy-3-methylbutanoate <=> 3-Methyl-2-oxobutanoic acid. Reaction R04441. No gene is listed for this step.
Step 5: 3-Methyl-2-oxobutanoic acid <=> L-Valine. Reaction R01214 (ilvE), as in step 1 of module M00119.
Step 6: New starting compound: 2-Oxobutanoate <=> (S)-2-Aceto-2-hydroxybutanoate. Pyruvate + 2-Oxobutanoate <=> (S)-2-Aceto-2-hydroxybutanoate + CO2 (R08648, EC 2.2.1.6). Catalysed by acetolactate synthase I/III small subunit: ilvH; acetolactate synthase II small subunit: ilvM.
Step 7: (S)-2-Aceto-2-hydroxybutanoate <=> (R)-3-Hydroxy-3-methyl-2-oxopentanoate (R05069, EC 1.1.1.86). Catalysed by ketol-acid reductoisomerase: ilvC.
Step 8: (R)-3-Hydroxy-3-methyl-2-oxopentanoate => (R)-2,3-Dihydroxy-3-methylpentanoate. (R)-2,3-Dihydroxy-3-methylpentanoate + NADP+ <=> (R)-3-Hydroxy-3-methyl-2-oxopentanoate + NADPH + H+ (R05068, EC 1.1.1.86). Catalysed by ketol-acid reductoisomerase: ilvC.
Step 9: (R)-2,3-Dihydroxy-3-methylpentanoate <=> (S)-3-Methyl-2-oxopentanoic acid. Reaction R05070. No gene is listed for this step.
Step 10: (S)-3-Methyl-2-oxopentanoic acid <=> L-Isoleucine. L-Isoleucine + 2-Oxoglutarate <=> (S)-3-Methyl-2-oxopentanoic acid + L-Glutamate (R02199, EC 2.6.1.42). Catalysed by branched-chain amino acid aminotransferase: ilvE.

## De novo purine biosynthesis, PRPP + glutamine => IMP (module M00048, partly present)
Step 1: 5-Phospho-alpha-D-ribose 1-diphosphate + L-Glutamine <=> 5-Phosphoribosylamine. 5-Phosphoribosylamine + Diphosphate + L-Glutamate <=> L-Glutamine + 5-Phospho-alpha-D-ribose 1-diphosphate + H2O (R01072, EC 2.4.2.14). Catalysed by amidophosphoribosyltransferase: purF (SOPEG_2869).
Step 2: 5-Phosphoribosylamine <=> 5'-Phosphoribosylglycinamide. ATP + 5-Phosphoribosylamine + Glycine <=> ADP + Orthophosphate + 5'-Phosphoribosylglycinamide (R04144, EC 6.3.4.13). Catalysed by phosphoribosylamine---glycine ligase: purD (SOPEG_3545).
Step 3: 5'-Phosphoribosylglycinamide <=> 5'-Phosphoribosyl-N-formylglycinamide. 10-Formyltetrahydrofolate + 5'-Phosphoribosylglycinamide <=> Tetrahydrofolate + 5'-Phosphoribosyl-N-formylglycinamide (R04325, EC 2.1.2.2). Catalysed by phosphoribosylglycinamide formyltransferase 1: purN (SOPEG_3024).
Step 4: 5'-Phosphoribosyl-N-formylglycinamide <=> 2-(Formamido)-N1-(5'-phosphoribosyl)acetamidine. ATP + 5'-Phosphoribosyl-N-formylglycinamide + L-Glutamine + H2O <=> ADP + Orthophosphate + 2-(Formamido)-N1-(5'-phosphoribosyl)acetamidine + L-Glutamate (R04463, EC 6.3.5.3). Catalysed by phosphoribosylformylglycinamidine synthase: purL (SOPEG_3123).
Step 5: 2-(Formamido)-N1-(5'-phosphoribosyl)acetamidine <=> Aminoimidazole ribotide. ATP + 2-(Formamido)-N1-(5'-phosphoribosyl)acetamidine <=> ADP + Orthophosphate + Aminoimidazole ribotide (R04208, EC 6.3.3.1). Catalysed by phosphoribosylformylglycinamidine cyclo-ligase: purM (SOPEG_3023).
Step 6: Aminoimidazole ribotide <=> 5-Carboxyamino-1-(5-phospho-D-ribosyl)imidazole. ATP + Aminoimidazole ribotide + HCO3- <=> ADP + Orthophosphate + 5-Carboxyamino-1-(5-phospho-D-ribosyl)imidazole (R07404, EC 6.3.4.18). Catalysed by 5-(carboxyamino)imidazole ribonucleotide synthase: purK (SOPEG_3962).
Step 7: 5-Carboxyamino-1-(5-phospho-D-ribosyl)imidazole <=> 1-(5-Phospho-D-ribosyl)-5-amino-4-imidazolecarboxylate (R07405, EC 5.4.99.18). Catalysed by 5-(carboxyamino)imidazole ribonucleotide mutase: purE (SOPEG_3961).
Step 8: 1-(5-Phospho-D-ribosyl)-5-amino-4-imidazolecarboxylate <=> 1-(5'-Phosphoribosyl)-5-amino-4-(N-succinocarboxamide)-imidazole. ATP + 1-(5-Phospho-D-ribosyl)-5-amino-4-imidazolecarboxylate + L-Aspartate <=> ADP + Orthophosphate + 1-(5'-Phosphoribosyl)-5-amino-4-(N-succinocarboxamide)-imidazole (R04591, EC 6.3.2.6). Catalysed by phosphoribosylaminoimidazole-succinocarboxamide synthase: purC (SOPEG_3014).
Step 9: 1-(5'-Phosphoribosyl)-5-amino-4-(N-succinocarboxamide)-imidazole <=> 1-(5'-Phosphoribosyl)-5-amino-4-imidazolecarboxamide. 1-(5'-Phosphoribosyl)-5-amino-4-(N-succinocarboxamide)-imidazole <=> Fumarate + 1-(5'-Phosphoribosyl)-5-amino-4-imidazolecarboxamide (R04559, EC 4.3.2.2). Catalysed by adenylosuccinate lyase: purB.
Step 10: 1-(5'-Phosphoribosyl)-5-amino-4-imidazolecarboxamide <=> 1-(5'-Phosphoribosyl)-5-formamido-4-imidazolecarboxamide. Reaction R04560 or R06975. No gene is listed for this step.
Step 11: 1-(5'-Phosphoribosyl)-5-formamido-4-imidazolecarboxamide <=> IMP. Reaction R01127. No gene is listed for this step.

## Citrate cycle (TCA cycle, Krebs cycle) (module M00009, partly present)
Step 1: Acetyl-CoA + Oxaloacetate <=> Citrate. Citrate + CoA <=> Acetyl-CoA + H2O + Oxaloacetate (R00351, EC 2.3.3.1). Catalysed by citrate synthase: gltA (SOPEG_0686).
Step 2: Citrate <=> Isocitrate. Reaction R01325 then R01900 or R01324. No gene is listed for this step.
Step 3: Isocitrate <=> 2-Oxoglutarate. Isocitrate + NADP+ <=> Oxalosuccinate + NADPH + H+ (R01899, EC 1.1.1.42). Catalysed by isocitrate dehydrogenase: icd (SOPEG_3963). Then: Oxalosuccinate <=> 2-Oxoglutarate + CO2 (R00268, EC 1.1.1.42). Catalysed by isocitrate dehydrogenase: icd. Alternatively: Isocitrate + NADP+ <=> 2-Oxoglutarate + CO2 + NADPH + H+ (R00267, EC 1.1.1.42). Catalysed by isocitrate dehydrogenase: icd.
Step 4: 2-Oxoglutarate + Enzyme N6-(lipoyl)lysine => [Dihydrolipoyllysine-residue succinyltransferase] S-succinyldihydrolipoyllysine. Reaction R00621 (sucA), as in step 1 of module M00011. Then: Reaction R03316 (sucA), as in step 1 of module M00011. Alternatively: Reaction R01700 (sucA), as in step 1 of module M00011.
Step 5: [Dihydrolipoyllysine-residue succinyltransferase] S-succinyldihydrolipoyllysine => Succinyl-CoA + Enzyme N6-(dihydrolipoyl)lysine. Reaction R02570 (sucB), as in step 2 of module M00011.
Step 6: Enzyme N6-(dihydrolipoyl)lysine <=> Enzyme N6-(lipoyl)lysine. Reaction R07618 (lpdA), as in step 3 of module M00011.
Step 7: Succinyl-CoA <=> Succinate. Reaction R00405 (sucD, sucC), as in step 4 of module M00011.
